A KEGG organism pathway
Organism: Cupriavidus necator N-1 (Prokaryotes > Bacteria > Betaproteobacteria > Cupriavidus) (part 7 of 11)
Derived from the reference map by orthology, which does not show that the pathway is active here.

Further reactions
Presqualene diphosphate <=> Squalene. Presqualene diphosphate + NADPH + H+ <=> Diphosphate + Squalene + NADP+ (R02872, EC 2.5.1.21). Catalysed by farnesyl-diphosphate farnesyltransferase: CNE_2c01930.
3-Oxo-OPC8-CoA <=> OPC6-CoA. OPC6-CoA + Acetyl-CoA <=> CoA + 3-Oxo-OPC8-CoA (R07891, EC 2.3.1.16). Catalysed by acetyl-CoA acyltransferase: fadA1, fadA3, CNE_BB1p04050.
3-Oxo-OPC6-CoA <=> OPC4-CoA. OPC4-CoA + Acetyl-CoA <=> CoA + 3-Oxo-OPC6-CoA (R07895, EC 2.3.1.16). Catalysed by acetyl-CoA acyltransferase: fadA1, fadA3, CNE_BB1p04050.
3-Oxo-OPC4-CoA <=> (+)-7-Isojasmonic acid CoA. (+)-7-Isojasmonic acid CoA + Acetyl-CoA <=> CoA + 3-Oxo-OPC4-CoA (R07899, EC 2.3.1.16). Catalysed by acetyl-CoA acyltransferase: fadA1, fadA3, CNE_BB1p04050.
Acetoacetyl-CoA <=> (R)-3-Hydroxybutanoyl-CoA. (R)-3-Hydroxybutanoyl-CoA + NADP+ <=> Acetoacetyl-CoA + NADPH + H+ (R01977, EC 1.1.1.36). Catalysed by acetoacetyl-CoA reductase: phaB1 (CNE_1c14670), fabG6 (CNE_1c20870), phbB (CNE_BB1p07810).
2-Oxoglutarate <=> L-Glutamate. L-Glutamate + NADP+ + H2O <=> 2-Oxoglutarate + Ammonia + NADPH + H+ (R00248, EC 1.4.1.13, 1.4.1.3, 1.4.1.4). Catalysed by glutamate dehydrogenase (NAD(P)+): gdhA (CNE_1c04930); glutamate dehydrogenase (NADP+): gdhA (CNE_2c19050); glutamate synthase (NADPH) large chain: gltB2 (CNE_1c33720); glutamate synthase (NADPH) small chain: gltB1 (CNE_1c33710).
5'-Methylthioadenosine <=> 5-Methylthio-D-ribose. 5'-Methylthioadenosine + H2O <=> Adenine + 5-Methylthio-D-ribose (R01401, EC 3.2.2.9). Catalysed by adenosylhomocysteine nucleosidase: mtnN (CNE_1c32740).
5'-Methylthioadenosine <=> S-Methyl-5-thio-D-ribose 1-phosphate. 5'-Methylthioadenosine + Orthophosphate <=> Adenine + S-Methyl-5-thio-D-ribose 1-phosphate (R01402, EC 2.4.2.28). Catalysed by purine-nucleoside/S-methyl-5'-thioadenosine phosphorylase / adenosine deaminase: CNE_1c14630.
4-Methylthio-2-oxobutanoic acid <=> L-Methionine. 4-Methylthio-2-oxobutanoic acid + L-Glutamate <=> L-Methionine + 2-Oxoglutarate (R07396, EC 2.6.1.57). Catalysed by aromatic-amino-acid transaminase: tyrB.
Uroporphyrinogen III <=> Precorrin 2. 2 S-Adenosyl-L-methionine + Uroporphyrinogen III <=> 2 S-Adenosyl-L-homocysteine + Precorrin 2 (R03194, EC 2.1.1.107). Catalysed by uroporphyrin-III C-methyltransferase: cysG (CNE_1c29440), nirE (CNE_2c22530); uroporphyrinogen III methyltransferase / synthase: hemXD.
Sirohydrochlorin <=> Cobalt-sirohydrochlorin. Sirohydrochlorin + Cobalt ion <=> Cobalt-sirohydrochlorin + 2 H+ (R05807, EC 4.99.1.3). Catalysed by sirohydrochlorin cobaltochelatase: cbiX (CNE_1c29430).
Geranylgeranyl diphosphate <=> Prephytoene diphosphate. 2 Geranylgeranyl diphosphate <=> Diphosphate + Prephytoene diphosphate (R02065, EC 2.5.1.32). Catalysed by 15-cis-phytoene synthase: crtB (CNE_1c14930).
Prephytoene diphosphate <=> 15-cis-Phytoene. Prephytoene diphosphate <=> Diphosphate + 15-cis-Phytoene (R04218, EC 2.5.1.32). Catalysed by 15-cis-phytoene synthase: crtB.
trans-Anhydromevalonate 5-phosphate <=> Isopentenyl phosphate. trans-Anhydromevalonate 5-phosphate <=> Isopentenyl phosphate + CO2 (R12895, EC 4.1.1.126). Catalysed by flavin prenyltransferase: ubiX.
Phosphoenolpyruvate <=> Pyruvate. ATP + Pyruvate <=> ADP + Phosphoenolpyruvate (R00200, EC 2.7.1.40). Catalysed by pyruvate kinase: pyk1 (CNE_1c05940), pyk2 (CNE_1c20640), pyk3 (CNE_1c35510), pyk (CNE_2c09220), pyk2 (CNE_BB1p10180).
(1R,6S)-6-Amino-5-oxocyclohex-2-ene-1-carboxylate <=> (1R,5aS,6R)-4a-Hydroxy-1,4,4a,5,5a,6,9,10a-octahydrophenazine-1,6-dicarboxylate. 2 (1R,6S)-6-Amino-5-oxocyclohex-2-ene-1-carboxylate <=> (1R,5aS,6R)-4a-Hydroxy-1,4,4a,5,5a,6,9,10a-octahydrophenazine-1,6-dicarboxylate + H2O (R11568). Catalysed by phenazine biosynthesis protein: CNE_BB1p04130.
(1R,5aS,6R)-4a-Hydroxy-1,4,4a,5,5a,6,9,10a-octahydrophenazine-1,6-dicarboxylate <=> (1R,6R)-1,4,5,5a,6,9-Hexahydrophenazine-1,6-dicarboxylate. (1R,5aS,6R)-4a-Hydroxy-1,4,4a,5,5a,6,9,10a-octahydrophenazine-1,6-dicarboxylate <=> (1R,6R)-1,4,5,5a,6,9-Hexahydrophenazine-1,6-dicarboxylate + H2O (R11569). Catalysed by phenazine biosynthesis protein: CNE_BB1p04130.
5-Methylphenazine-1-carboxylate <=> Pyocyanine. 5-Methylphenazine-1-carboxylate + NADH + Oxygen <=> Pyocyanine + NAD+ + CO2 + H2O (R11346, EC 1.14.13.218). Catalysed by 5-methylphenazine-1-carboxylate 1-monooxygenase: CNE_1c06050.
L-Lysine <=> D-Lysine (R00460, EC 5.1.1.10). Catalysed by amino-acid racemase: alr (CNE_BB1p01200).
D-Lysine <=> 6-Amino-2-oxohexanoate (R13034). Catalysed by D-lysine oxidase: dadA4 (CNE_1c16820), dadA1 (CNE_BB1p01260).
Delta1-Piperideine-2-carboxylate <=> L-Pipecolate. L-Pipecolate + NADP+ <=> Delta1-Piperideine-2-carboxylate + NADPH + H+ (R02203, EC 1.5.1.1). Catalysed by 1-piperideine-2-carboxylate/1-pyrroline-2-carboxylate reductase [NAD(P)H]: CNE_1c36230.
L-2-Aminoadipate 6-semialdehyde <=> L-2-Aminoadipate (R13037). Catalysed by L-aminoadipate-semialdehyde dehydrogenase: iolA (CNE_1c32830).
L-2-Aminoadipate <=> 2-Oxoadipate. L-2-Aminoadipate + 2-Oxoglutarate <=> 2-Oxoadipate + L-Glutamate (R01939, EC 2.6.1.39). Catalysed by 2-aminoadipate transaminase: CNE_1c16640, CNE_1c25500, CNE_2c19060.
Hydrogenobyrinate a,c diamide <=> Cob(II)yrinate a,c diamide. Hydrogenobyrinate a,c diamide + Cobalt ion + ATP + H2O <=> Cob(II)yrinate a,c diamide + Orthophosphate + ADP + H+ (R05227, EC 6.6.1.2). Catalysed by cobaltochelatase CobS: cobS (CNE_2c18440); cobaltochelatase CobT: cobT (CNE_2c18430).
D-Glycerate <=> 2-Phospho-D-glycerate. D-Glycerate + ATP <=> 2-Phospho-D-glycerate + ADP (R08572, EC 2.7.1.165). Catalysed by glycerate 2-kinase: glxK2 (CNE_2c05560), glxK (CNE_BB1p10190); glycerate 2-kinase: ttuD1 (CNE_1c05000), ttuD2 (CNE_1c20650), ttuD3 (CNE_1c35500).
Uridine <=> alpha-D-Ribose 1-phosphate. Uridine + Orthophosphate <=> Uracil + alpha-D-Ribose 1-phosphate (R01876, EC 2.4.2.2). Catalysed by purine/pyrimidine-nucleoside phosphorylase: CNE_1c30180.
Demethylmenaquinol <=> Menaquinol. Demethylmenaquinol + S-Adenosyl-L-methionine <=> Menaquinol + S-Adenosyl-L-homocysteine (R09736, EC 2.1.1.163). Catalysed by demethylmenaquinone methyltransferase / 2-methoxy-6-polyprenyl-1,4-benzoquinol methylase: ubiE.
Coproporphyrin III <=> Fe-coproporphyrin III. Fe-coproporphyrin III + 2 H+ <=> Coproporphyrin III + Fe2+ (R11329, EC 4.99.1.9). Catalysed by protoporphyrin/coproporphyrin ferrochelatase: hemH.
3-Methoxy-4-hydroxy-5-polyprenylbenzoate <=> 2-Polyprenyl-6-methoxyphenol. 3-Methoxy-4-hydroxy-5-polyprenylbenzoate <=> 2-Polyprenyl-6-methoxyphenol + CO2 (R08772, EC 4.1.1.130). Catalysed by 4-hydroxy-3-methoxy-5-polyprenylbenzoate decarboxylase: CNE_1c10850.
L-Galactose <=> L-Galactono-1,4-lactone. L-Galactose + NAD+ <=> L-Galactono-1,4-lactone + NADH + H+ (R07675, EC 1.1.1.122). Catalysed by D-threo-aldose 1-dehydrogenase: pld2 (CNE_2c21340).
Oxaloacetate <=> L-Aspartate. L-Aspartate + 2-Oxoglutarate <=> Oxaloacetate + L-Glutamate (R00355, EC 2.6.1.1). Catalysed by aspartate aminotransferase: aatA1, aatA2, aatB.
Pyruvate <=> L-Alanine. L-Alanine + 2-Oxoglutarate <=> Pyruvate + L-Glutamate (R00258, EC 2.6.1.2). Catalysed by alanine-synthesizing transaminase: CNE_1c21720.
N-Acetyl-L-citrulline <=> L-Citrulline. N-Acetyl-L-citrulline + H2O <=> Acetate + L-Citrulline (R09107, EC 3.5.1.16). Catalysed by acetylornithine deacetylase: argE, argE1.
Anthraniloyl-CoA <=> 2-Methylquinolin-4-ol. Anthraniloyl-CoA + 2 Malonyl-CoA <=> 2-Methylquinolin-4-ol + 3 CO2 + 3 CoA (R12049, EC 2.3.1.-). Catalysed by acyl carrier protein: acpP (CNE_1c24500), acpP (CNE_2c16530).
Indoleglycerol phosphate <=> Indole. Indoleglycerol phosphate <=> Indole + D-Glyceraldehyde 3-phosphate (R02340, EC 4.2.1.20). Catalysed by tryptophan synthase alpha chain: trpA; tryptophan synthase beta chain: trpB.
Acetate <=> Acetyl-CoA. ATP + Acetate + CoA <=> AMP + Diphosphate + Acetyl-CoA (R00235, EC 6.2.1.1). Catalysed by acetyl-CoA synthetase: CNE_1c11450, acsA1 (CNE_1c16240), acsA2 (CNE_1c17260), acsA3 (CNE_1c24100), acsA (CNE_2c10630), acsA1 (CNE_BB1p02590), acsA2 (CNE_BB1p04480).
L-Gulonate <=> L-Gulono-1,4-lactone. L-Gulono-1,4-lactone + H2O <=> L-Gulonate (R02933, EC 3.1.1.17). Catalysed by gluconolactonase: gnl (CNE_2c03890).
5,10-Methylenetetrahydrofolate <=> 5-Methyltetrahydrofolate. 5-Methyltetrahydrofolate + NAD+ <=> 5,10-Methylenetetrahydrofolate + NADH + H+ (R07168, EC 1.5.1.54). Catalysed by methylenetetrahydrofolate reductase (NADH): metF (CNE_1c02350).
Thiamin monophosphate <=> Thiamine. Thiamin monophosphate + H2O <=> Thiamine + Orthophosphate (R02135, EC 3.1.3.1, 3.1.3.100). Catalysed by alkaline phosphatase: phoA1, phoA2; ribosome biogenesis GTPase / thiamine phosphate phosphatase: rsgA (CNE_1c26090).
2-trans,6-trans-Farnesal <=> Farnesoic acid. 2-trans,6-trans-Farnesal + NAD+ + H2O <=> Farnesoic acid + NADH + H+ (R08146, EC 1.2.1.3). Catalysed by aldehyde dehydrogenase (NAD+): dhaS1 (CNE_1c07510), puuC (CNE_1c17170), CNE_1c18970, dhaS1 (CNE_BB1p05400), dhaS3 (CNE_BB1p06050), CNE_BB1p07320, aldX (CNE_BB1p09210), aldA (CNE_BB2p01420).
E-Phenylitaconyl-CoA <=> (2S)-[(R)-Hydroxy(phenyl)methyl]succinyl-CoA. E-Phenylitaconyl-CoA + H2O <=> (2S)-[(R)-Hydroxy(phenyl)methyl]succinyl-CoA (R05599, EC 4.2.1.180). Catalysed by (E)-benzylidenesuccinyl-CoA hydratase: caiD2 (CNE_2c18660), CNE_BB2p01290.
Naphthalene <=> cis-1,2-Dihydronaphthalene-1,2-diol. Naphthalene + Oxygen + NADH + H+ <=> cis-1,2-Dihydronaphthalene-1,2-diol + NAD+ (R02968, EC 1.14.12.12). Catalysed by naphthalene 1,2-dioxygenase ferredoxin component: ndoA (CNE_1c16390), CNE_1c17590, ndoA (CNE_BB1p12680).
L-Threonine <=> 2-Oxobutanoate. L-Threonine <=> 2-Oxobutanoate + Ammonia (R00996, EC 4.3.1.19). Catalysed by threonine dehydratase: ilvA (CNE_1c04470), tdcB1 (CNE_BB1p09530), tdcB2 (CNE_BB1p09920).
S-Adenosyl-L-homocysteine <=> S-Ribosyl-L-homocysteine. S-Adenosyl-L-homocysteine + H2O <=> S-Ribosyl-L-homocysteine + Adenine (R00194, EC 3.2.2.9). Catalysed by adenosylhomocysteine nucleosidase: mtnN.
7,8-Dihydroneopterin 3'-triphosphate <=> 6-Pyruvoyltetrahydropterin. 7,8-Dihydroneopterin 3'-triphosphate <=> 6-Pyruvoyltetrahydropterin + Triphosphate (R04286, EC 4.2.3.12). Catalysed by 6-pyruvoyltetrahydropterin/6-carboxytetrahydropterin synthase: queD.
Very-long-chain acyl-CoA <=> Very-long-chain alpha-carboxyacyl-CoA. ATP + Very-long-chain acyl-CoA + HCO3- <=> ADP + Orthophosphate + Very-long-chain alpha-carboxyacyl-CoA (R13256, EC 6.4.1.-). Catalysed by acetyl-CoA/propionyl-CoA/long-chain acyl-CoA carboxylase, biotin carboxylase, biotin carboxyl carrier protein: bccA.
(2R)-3-Sulfolactate <=> 3-Sulfopyruvate. (2R)-3-Sulfolactate + NAD+ <=> 3-Sulfopyruvate + NADH + H+ (R07136, EC 1.1.1.337, 1.1.1.37). Catalysed by malate dehydrogenase: mdh; L-2-hydroxycarboxylate dehydrogenase (NAD+): comC (CNE_BB1p05710).
Propanoyl-CoA <=> Propenoyl-CoA. Electron-transferring flavoprotein + Propanoyl-CoA <=> Reduced electron-transferring flavoprotein + Propenoyl-CoA (R04432, EC 1.3.8.1). Catalysed by butyryl-CoA dehydrogenase: bcd1.
3-Oxopropanoate <=> Acetyl-CoA. 3-Oxopropanoate + CoA + NAD+ <=> Acetyl-CoA + CO2 + NADH + H+ (R00705, EC 1.2.1.18, 1.2.1.27). Catalysed by malonate-semialdehyde dehydrogenase (acetylating) / methylmalonate-semialdehyde dehydrogenase: mmsA1 (CNE_1c02790), mmsA2 (CNE_1c36150), mmsA (CNE_2c11570), iolA (CNE_BB1p00420).
3-Oxopropanoate <=> Acetyl-CoA. 3-Oxopropanoate + CoA + NADP+ <=> Acetyl-CoA + CO2 + NADPH + H+ (R00706, EC 1.2.1.18). Catalysed by malonate-semialdehyde dehydrogenase (acetylating) / methylmalonate-semialdehyde dehydrogenase: mmsA1, mmsA2, mmsA, iolA.
5-Carboxymethyl-2-hydroxymuconate <=> 5-Carboxy-2-oxohept-3-enedioate (R04379, EC 5.3.3.10). Catalysed by 5-carboxymethyl-2-hydroxymuconate isomerase: CNE_2c12210, CNE_BB2p02560.
2,3-Dihydroxy-p-cumate <=> 2-Hydroxy-3-carboxy-6-oxo-7-methylocta-2,4-dienoate. 2,3-Dihydroxy-p-cumate + Oxygen <=> 2-Hydroxy-3-carboxy-6-oxo-7-methylocta-2,4-dienoate (R05248, EC 1.13.11.-). Catalysed by 2,3-dihydroxy-p-cumate/2,3-dihydroxybenzoate 3,4-dioxygenase: CNE_BB1p12030, CNE_BB1p13310.
2-Hydroxy-3-carboxy-6-oxo-7-methylocta-2,4-dienoate <=> 2-Hydroxy-6-oxo-7-methylocta-2,4-dienoate. 2-Hydroxy-3-carboxy-6-oxo-7-methylocta-2,4-dienoate <=> 2-Hydroxy-6-oxo-7-methylocta-2,4-dienoate + CO2 (R05377, EC 4.1.1.-). Catalysed by HCOMODA/2-hydroxy-3-carboxy-muconic semialdehyde decarboxylase: CNE_BB1p12020, CNE_BB1p13300.
Acetoacetate <=> (R)-3-Hydroxybutanoate. (R)-3-Hydroxybutanoate + NAD+ <=> Acetoacetate + NADH + H+ (R01361, EC 1.1.1.30). Catalysed by 3-hydroxybutyrate dehydrogenase: hbdH (CNE_1c13250).
L-Arginine <=> N2-Succinyl-L-arginine. Succinyl-CoA + L-Arginine <=> CoA + N2-Succinyl-L-arginine (R00832, EC 2.3.1.109). Catalysed by arginine N-succinyltransferase: astA1 (CNE_BB1p01220), astA2 (CNE_BB1p01230).
N2-Succinyl-L-arginine <=> N2-Succinyl-L-ornithine. N2-Succinyl-L-arginine + 2 H2O <=> N2-Succinyl-L-ornithine + CO2 + 2 Ammonia (R04189, EC 3.5.3.23). Catalysed by succinylarginine dihydrolase: astB (CNE_BB1p01210).
Aminoacrylate <=> 3-Oxopropanoate. Aminoacrylate + H2O <=> 3-Oxopropanoate + Ammonia (R09983, EC 3.5.1.-). Catalysed by aminoacrylate hydrolase: rutD (CNE_2c14480).
L-Serine <=> Pyruvate. L-Serine <=> Pyruvate + Ammonia (R00220, EC 4.3.1.17, 4.3.1.19). Catalysed by L-serine dehydratase: sdaA (CNE_1c35730); threonine dehydratase: ilvA, tdcB1, tdcB2.
3-Aminopropanal <=> beta-Alanine. 3-Aminopropanal + NAD+ + H2O <=> beta-Alanine + NADH + H+ (R00904, EC 1.2.1.3). Catalysed by aldehyde dehydrogenase (NAD+): dhaS1, puuC, CNE_1c18970, dhaS3, CNE_BB1p07320, aldX, aldA.
8-Amino-7-(carboxyamino)nonanoate <=> Dethiobiotin. 8-Amino-7-(carboxyamino)nonanoate + ATP <=> Dethiobiotin + ADP + Orthophosphate (R12934, EC 6.3.3.3). Catalysed by dethiobiotin synthetase: bioD.
CDP-4-dehydro-6-deoxy-D-glucose <=> CDP-4-dehydro-3,6-dideoxy-D-glucose. CDP-4-dehydro-3,6-dideoxy-D-glucose + NAD+ + H2O <=> CDP-4-dehydro-6-deoxy-D-glucose + NADH + H+ (R03391, EC 1.17.1.1). Catalysed by CDP-4-dehydro-6-deoxyglucose reductase, E3: ascD (CNE_1c29780), ascD (CNE_2c18330), ascD1 (CNE_BB1p05800), ascD2 (CNE_BB1p11830), ascD3 (CNE_BB1p13120).
CDP-4-dehydro-6-deoxy-D-glucose <=> CDP-4-dehydro-3,6-dideoxy-D-glucose. CDP-4-dehydro-3,6-dideoxy-D-glucose + NADP+ + H2O <=> CDP-4-dehydro-6-deoxy-D-glucose + NADPH + H+ (R03392, EC 1.17.1.1). Catalysed by CDP-4-dehydro-6-deoxyglucose reductase, E3: ascD, ascD1, ascD2, ascD3.
L-Histidine <=> Hercynine. L-Histidine + 3 S-Adenosyl-L-methionine + H+ <=> Hercynine + 3 S-Adenosyl-L-homocysteine (R01169, EC 2.1.1.44). Catalysed by L-histidine Nalpha-methyltransferase: CNE_1c25990.
Decaprenol phosphate + UDP-N-acetyl-D-glucosamine <=> GlcNAc-pyrophosphoryldecaprenol. UDP-N-acetyl-D-glucosamine + Decaprenol phosphate <=> UMP + GlcNAc-pyrophosphoryldecaprenol (R12075, EC 2.7.8.35). Catalysed by UDP-GlcNAc:undecaprenyl-phosphate/decaprenyl-phosphate GlcNAc-1-phosphate transferase: wecA (CNE_1c28290).
1D-myo-Inositol 3-phosphate <=> myo-Inositol. 1D-myo-Inositol 3-phosphate + H2O <=> myo-Inositol + Orthophosphate (R01187, EC 3.1.3.25). Catalysed by myo-inositol-1(or 4)-monophosphatase: suhB (CNE_1c12190).
N4-Acetylaminobutanal <=> 4-Acetamidobutanoate. N4-Acetylaminobutanal + NAD+ + H2O <=> 4-Acetamidobutanoate + NADH + H+ (R05050, EC 1.2.1.3). Catalysed by aldehyde dehydrogenase (NAD+): dhaS1, puuC, CNE_1c18970, dhaS3, CNE_BB1p07320, aldX, aldA.
gamma-Glutamyl-gamma-aminobutyraldehyde <=> 4-(L-gamma-Glutamylamino)butanoate. gamma-Glutamyl-gamma-aminobutyraldehyde + NAD+ + H2O <=> 4-(L-gamma-Glutamylamino)butanoate + NADH + H+ (R07417, EC 1.2.1.99). Catalysed by 4-(gamma-glutamylamino)butanal dehydrogenase: puuC (CNE_BB1p01420).
gamma-Glutamyl-gamma-aminobutyraldehyde <=> 4-(L-gamma-Glutamylamino)butanoate. gamma-Glutamyl-gamma-aminobutyraldehyde + NADP+ + H2O <=> 4-(L-gamma-Glutamylamino)butanoate + NADPH + H+ (R07418, EC 1.2.1.99). Catalysed by 4-(gamma-glutamylamino)butanal dehydrogenase: puuC.
(S)-Malate <=> Pyruvate + CO2. (S)-Malate + NADP+ <=> Pyruvate + CO2 + NADPH + H+ (R00216, EC 1.1.1.40). Catalysed by malate dehydrogenase (oxaloacetate-decarboxylating)(NADP+): maeB1 (CNE_1c09450), maeB2 (CNE_1c31090).
UDP-alpha-D-galactose <=> UDP-glucose. UDP-glucose <=> UDP-alpha-D-galactose (R00291, EC 5.1.3.2). Catalysed by UDP-glucose 4-epimerase: galE (CNE_2c02160).
1-Acyl-sn-glycerol 3-phosphate <=> Phosphatidate. Phosphatidate + CoA <=> 1-Acyl-sn-glycerol 3-phosphate + Acyl-CoA (R02241, EC 2.3.1.51). Catalysed by 1-acyl-sn-glycerol-3-phosphate acyltransferase: plsC1 (CNE_1c05410), plsC2 (CNE_1c28610).
cis-4-Hydroxy-D-proline <=> 1-Pyrroline-4-hydroxy-2-carboxylate. cis-4-Hydroxy-D-proline + Acceptor <=> 1-Pyrroline-4-hydroxy-2-carboxylate + Reduced acceptor (R11428, EC 1.5.99.-). Catalysed by D-hydroxyproline dehydrogenase subunit gamma: CNE_BB2p03490.
2,5-Dioxopentanoate <=> 2-Oxoglutarate. 2,5-Dioxopentanoate + NADP+ + H2O <=> 2-Oxoglutarate + NADPH + H+ (R00264, EC 1.2.1.26, 1.2.1.3). Catalysed by aldehyde dehydrogenase (NAD+): dhaS1, puuC, CNE_1c18970, dhaS3, CNE_BB1p07320, aldX, aldA; 2,5-dioxopentanoate dehydrogenase: CNE_2c01150, aldH1 (CNE_2c01970), aldH2 (CNE_2c03400).
(S)-1-Pyrroline-5-carboxylate <=> L-Proline. L-Proline + NAD+ <=> (S)-1-Pyrroline-5-carboxylate + NADH + H+ (R01248, EC 1.5.1.2). Catalysed by pyrroline-5-carboxylate reductase: proC.
Prephenate <=> 3-(4-Hydroxyphenyl)pyruvate. Prephenate + NAD+ <=> 3-(4-Hydroxyphenyl)pyruvate + CO2 + NADH + H+ (R01728, EC 1.3.1.12). Catalysed by prephenate dehydrogenase: tyrA (CNE_1c08060).
Prephenate <=> L-Arogenate. Oxaloacetate + L-Arogenate <=> L-Aspartate + Prephenate (R01731, EC 2.6.1.57). Catalysed by aromatic-amino-acid transaminase: tyrB.
Siroheme <=> 12,18-Didecarboxysiroheme. Siroheme <=> 12,18-Didecarboxysiroheme + 2 CO2 (R12000, EC 4.1.1.111). Catalysed by siroheme decarboxylase: nirD2 (CNE_2c22480), nirG (CNE_2c22490), nirH (CNE_2c22500).
L-Ornithine <=> D-Ornithine (R00672, EC 5.1.1.10). Catalysed by amino-acid racemase: alr.
L-Arogenate <=> L-Phenylalanine. L-Arogenate <=> L-Phenylalanine + H2O + CO2 (R00691, EC 4.2.1.51, 4.2.1.91). Catalysed by cyclohexadienyl dehydratase: pheC; chorismate mutase / prephenate dehydratase: pheA.
N-Acylsphingosine <=> Glucosylceramide. UDP-glucose + N-Acylsphingosine <=> UDP + Glucosylceramide (R01497, EC 2.4.1.80). Catalysed by ceramide glucosyltransferase: rfaG (CNE_2c21560).
Nitrite <=> Ammonia. Ammonia + 3 NADP+ + 2 H2O <=> Nitrite + 3 NADPH + 3 H+ (R00789, EC 1.7.1.4). Catalysed by nitrite reductase [NAD(P)H] large subunit: nasD.
D-Arginine <=> 5-Guanidino-2-oxopentanoate. D-Arginine + Acceptor + H2O <=> 5-Guanidino-2-oxopentanoate + Ammonia + Reduced acceptor (R11018, EC 1.4.99.6). Catalysed by D-arginine dehydrogenase: CNE_2c10920.
UDP-N-acetyl-alpha-D-glucosamine <=> UDP-N-acetyl-D-mannosamine (R00420, EC 5.1.3.14). Catalysed by UDP-N-acetylglucosamine 2-epimerase (non-hydrolysing): wecB1 (CNE_1c28500), wecB2 (CNE_1c29640).
Hexadecanoic acid <=> Palmitoyl-CoA. ATP + Hexadecanoic acid + CoA <=> AMP + Palmitoyl-CoA + Diphosphate (R01280, EC 6.2.1.3). Catalysed by long-chain-fatty-acid---CoA ligase: CNE_1c02970, lcfA3 (CNE_1c28970), fadD (CNE_1c32260), CNE_1c32890, lcfB2 (CNE_2c06250), lcfB4 (CNE_2c08580), lcfB6 (CNE_2c13090), lcfB7 (CNE_2c13320).
Ubiquinone + NADH + H+ => Ubiquinol + NAD+. Ubiquinone + NADH + H+ + 4 H+ <=> Ubiquinol + NAD+ + 4 H+ (R11945, EC 7.1.1.2). Catalysed by NADH-quinone oxidoreductase subunit A: nuoA (CNE_1c09930); NADH-quinone oxidoreductase subunit B: nuoB (CNE_1c09940); NADH-quinone oxidoreductase subunit C: nuoC (CNE_1c09950); NADH-quinone oxidoreductase subunit D: nuoD (CNE_1c09960); NADH-quinone oxidoreductase subunit E: nuoE (CNE_1c09970); NADH-quinone oxidoreductase subunit F: nuoF (CNE_1c09980), nuoF (CNE_2c14420); NADH-quinone oxidoreductase subunit G: nuoG (CNE_1c09990); NADH-quinone oxidoreductase subunit H: nuoH (CNE_1c10000); NADH-quinone oxidoreductase subunit I: nuoI (CNE_1c10010); NADH-quinone oxidoreductase subunit J: nuoJ (CNE_1c10020); NADH-quinone oxidoreductase subunit K: nuoK (CNE_1c10030); NADH-quinone oxidoreductase subunit L: nuoL (CNE_1c10040); NADH-quinone oxidoreductase subunit M: nqo (CNE_1c10050); NADH-quinone oxidoreductase subunit N: nuoN (CNE_1c10060).
D-Ribose 5-phosphate <=> 5-Phospho-alpha-D-ribose 1-diphosphate. ATP + D-Ribose 5-phosphate <=> AMP + 5-Phospho-alpha-D-ribose 1-diphosphate (R01049, EC 2.7.6.1). Catalysed by ribose-phosphate pyrophosphokinase: prs (CNE_1c03890).
Thiosulfate <=> Sulfate. Thiosulfate + 5 H2O + 8 Ferricytochrome c <=> 2 Sulfate + 8 Ferrocytochrome c + 10 H+ (R10151). Catalysed by L-cysteine S-thiosulfotransferase: soxA (CNE_1c35160); L-cysteine S-thiosulfotransferase: soxX (CNE_1c35150); S-sulfosulfanyl-L-cysteine sulfohydrolase: CNE_1c35130; sulfane dehydrogenase subunit SoxC: soxC (CNE_1c35220), soxC (CNE_2c22000); sulfur-oxidizing protein SoxY: soxY (CNE_1c35190), CNE_2c10060; sulfur-oxidizing protein SoxZ: soxZ (CNE_1c35180); S-disulfanyl-L-cysteine oxidoreductase SoxD: soxD (CNE_1c35210), CNE_2c21990.
Anthranilate <=> Catechol. Anthranilate + Oxygen + NADH + H+ <=> Catechol + Ammonia + CO2 + NAD+ (R00823, EC 1.14.12.1). Catalysed by anthranilate 1,2-dioxygenase large subunit: bphA (CNE_2c07490), hcaE (CNE_BB1p12630); anthranilate 1,2-dioxygenase small subunit: CNE_2c07480, CNE_BB1p12640.
Anthranilate <=> Catechol. Anthranilate + Oxygen + NADPH + H+ <=> Catechol + Ammonia + CO2 + NADP+ (R00825, EC 1.14.12.1). Catalysed by anthranilate 1,2-dioxygenase large subunit: bphA, hcaE; anthranilate 1,2-dioxygenase small subunit: CNE_2c07480, CNE_BB1p12640.
Salicylate <=> 2,5-Dihydroxybenzoate. Salicylate + NADH + Oxygen + H+ <=> 2,5-Dihydroxybenzoate + NAD+ + H2O (R07709, EC 1.14.13.172). Catalysed by naphthalene 1,2-dioxygenase ferredoxin component: ndoA, CNE_1c17590; salicylate 5-hydroxylase large subunit: nagG (CNE_1c16410); salicylate 5-hydroxylase small subunit: nagH (CNE_1c16400).
Salicylate <=> 2,5-Dihydroxybenzoate. Salicylate + NADPH + Oxygen + H+ <=> 2,5-Dihydroxybenzoate + NADP+ + H2O (R07710, EC 1.14.13.172). Catalysed by naphthalene 1,2-dioxygenase ferredoxin component: ndoA, CNE_1c17590; salicylate 5-hydroxylase large subunit: nagG; salicylate 5-hydroxylase small subunit: nagH.
Hydrogen sulfide <=> Sulfur. Hydrogen sulfide + 2 Ferricytochrome c <=> Sulfur + 2 Ferrocytochrome c + 2 H+ (R09499, EC 1.8.2.3). Catalysed by sulfide dehydrogenase [flavocytochrome c] flavoprotein chain: fccB (CNE_1c35250); cytochrome subunit of sulfide dehydrogenase: CNE_1c35260.
2-Oxoadipate <=> Glutaryl-CoA. 2-Oxoadipate + CoA + NAD+ <=> Glutaryl-CoA + CO2 + NADH + H+ (R01933, EC 1.2.1.-). Catalysed by dihydrolipoyl dehydrogenase: pdhL, odhL, pdhD; 2-oxoglutarate dehydrogenase E2 component (dihydrolipoamide succinyltransferase): sucB.
3-Dehydroshikimate <=> 3,4-Dihydroxybenzoate. 3-Dehydroshikimate <=> 3,4-Dihydroxybenzoate + H2O (R01627, EC 4.2.1.118). Catalysed by 3-dehydroshikimate dehydratase: CNE_2c18170.
Malonyl-[acyl-carrier protein] + Hexadecanoyl-[acp] <=> 3-Oxostearoyl-[acp]. Hexadecanoyl-[acp] + Malonyl-[acyl-carrier protein] <=> 3-Oxostearoyl-[acp] + Acyl-carrier protein + CO2 (R07762, EC 2.3.1.179, 2.3.1.41). Catalysed by 3-oxoacyl-[acyl-carrier-protein] synthase I: fabF; 3-oxoacyl-[acyl-carrier-protein] synthase II: fabF.
3-Oxostearoyl-[acp] <=> (3R)-3-Hydroxyoctadecanoyl-[acyl-carrier protein]. 3-Oxostearoyl-[acp] + NADPH + H+ <=> (3R)-3-Hydroxyoctadecanoyl-[acyl-carrier protein] + NADP+ (R07763, EC 1.1.1.100). Catalysed by 3-oxoacyl-[acyl-carrier protein] reductase: fabG2, fabG3, fabG4, fabG7, fabG8, fabG1, CNE_2c10340, fabG13, fabG10, fabG11, fabG15, CNE_BB2p01020, CNE_BB2p01930.
(3R)-3-Hydroxyoctadecanoyl-[acyl-carrier protein] <=> (2E)-Octadecenoyl-[acp]. (3R)-3-Hydroxyoctadecanoyl-[acyl-carrier protein] <=> (2E)-Octadecenoyl-[acp] + H2O (R07764, EC 2.3.1.-, 4.2.1.-). Catalysed by 3-hydroxyacyl-[acyl-carrier-protein] dehydratase: fabZ.
(2E)-Octadecenoyl-[acp] <=> Octadecanoyl-[acyl-carrier protein]. (2E)-Octadecenoyl-[acp] + NADH + H+ <=> Octadecanoyl-[acyl-carrier protein] + NAD+ (R07765, EC 1.3.1.9). Catalysed by enoyl-[acyl-carrier protein] reductase I: fabI1, fabI2, fabI.
Retinol <=> Retinal. Retinol + NAD+ <=> Retinal + NADH + H+ (R02124, EC 1.1.1.1). Catalysed by alcohol dehydrogenase: CNE_1c17820; S-(hydroxymethyl)glutathione dehydrogenase / alcohol dehydrogenase: flhA (CNE_1c00190), flhA2 (CNE_2c11700), flhA (CNE_BB1p12270); alcohol dehydrogenase, propanol-preferring: adhA (CNE_2c13630).
CoA <=> Acyl-carrier protein. CoA + Apo-[acyl-carrier protein] <=> Adenosine 3',5'-bisphosphate + Acyl-carrier protein (R01625, EC 2.7.8.7). Catalysed by holo-[acyl-carrier protein] synthase: acpS (CNE_1c24350).
Acetyl-CoA <=> Malonyl-CoA. Malonyl-CoA <=> Acetyl-CoA + CO2 (R00233, EC 4.1.1.9). Catalysed by malonyl-CoA decarboxylase: mcd (CNE_1c29310).
Acetoacetyl-CoA <=> Acetoacetate. Succinyl-CoA + Acetoacetate <=> Succinate + Acetoacetyl-CoA (R00410, EC 2.8.3.5). Catalysed by 3-oxoacid CoA-transferase subunit A: ipsI (CNE_1c13210); 3-oxoacid CoA-transferase subunit B: ipsJ (CNE_1c13220).
Acetoacetyl-CoA <=> Acetoacetate. ATP + Acetoacetate + CoA <=> AMP + Diphosphate + Acetoacetyl-CoA (R01357, EC 6.2.1.16). Catalysed by acetoacetyl-CoA synthetase: acsA4 (CNE_1c27590), acsA3 (CNE_BB1p08520).
Acetoacetyl-CoA <=> (S)-3-Hydroxybutanoyl-CoA. (S)-3-Hydroxybutanoyl-CoA + NADP+ <=> Acetoacetyl-CoA + NADPH + H+ (R01976, EC 1.1.1.157). Catalysed by 3-hydroxybutyryl-CoA dehydrogenase: paaH1, paaH2, paaH.
(S)-3-Hydroxybutanoyl-CoA <=> (R)-3-Hydroxybutanoyl-CoA (R03276, EC 5.1.2.3). Catalysed by 3-hydroxyacyl-CoA dehydrogenase / enoyl-CoA hydratase / 3-hydroxybutyryl-CoA epimerase: fadJ2, fadJ3.
(R)-3-Hydroxybutanoyl-CoA <=> Poly-beta-hydroxybutyrate. n (R)-3-Hydroxybutanoyl-CoA <=> Poly-beta-hydroxybutyrate + n CoA (R04254, EC 2.3.1.304). Catalysed by poly[(R)-3-hydroxyalkanoate] polymerase subunit PhaC: phaC (CNE_1c14650), phaA2 (CNE_1c18420).
Poly-beta-hydroxybutyrate <=> (R)-3-((R)-3-Hydroxybutanoyloxy)butanoate. Poly-beta-hydroxybutyrate + H2O <=> Poly[(R)-3-hydroxybutanoate]x + (R)-3-((R)-3-Hydroxybutanoyloxy)butanoate (R05118, EC 3.1.1.75). Catalysed by poly(3-hydroxybutyrate) depolymerase: phaZ1 (CNE_1c10920), phaZ3 (CNE_1c27610), phaZ1 (CNE_2c09720), phaZ3 (CNE_2c23520), phaZ2 (CNE_BB1p11470), phaZ3 (CNE_BB1p11480).
(R)-3-((R)-3-Hydroxybutanoyloxy)butanoate <=> (R)-3-Hydroxybutanoate. (R)-3-((R)-3-Hydroxybutanoyloxy)butanoate + H2O <=> 2 (R)-3-Hydroxybutanoate (R00048, EC 3.1.1.22). Catalysed by hydroxybutyrate-dimer hydrolase: phaZ2 (CNE_1c21560).
3-Oxopropanoate <=> beta-Alanine. L-Alanine + 3-Oxopropanoate <=> Pyruvate + beta-Alanine (R00907, EC 2.6.1.18). Catalysed by beta-alanine--pyruvate transaminase: CNE_1c02780.
3-Oxopropanoate <=> beta-Alanine. beta-Alanine + 2-Oxoglutarate <=> 3-Oxopropanoate + L-Glutamate (R00908, EC 2.6.1.19). Catalysed by 4-aminobutyrate aminotransferase: CNE_2c09400, gabT; 4-aminobutyrate aminotransferase / (S)-3-amino-2-methylpropionate transaminase / 5-aminovalerate transaminase: gabT.
Propanoyl-CoA <=> Propanoyl phosphate. Propanoyl-CoA + Orthophosphate <=> Propanoyl phosphate + CoA (R00921, EC 2.3.1.8). Catalysed by phosphate acetyltransferase: pta.
Methylmalonate <=> (R)-Methylmalonyl-CoA. Methylmalonate + CoA + ATP <=> (R)-Methylmalonyl-CoA + AMP + Diphosphate (R03383, EC 6.2.1.-). Catalysed by malonyl-CoA/methylmalonyl-CoA synthetase: lcfB6 (CNE_1c29280).
Propanoyl-CoA <=> 2-Methylacetoacetyl-CoA. Propanoyl-CoA + Acetyl-CoA <=> CoA + 2-Methylacetoacetyl-CoA (R00927, EC 2.3.1.16). Catalysed by acetyl-CoA acyltransferase: fadA1, fadA3, CNE_BB1p04050.
Propanoyl-CoA <=> Enzyme N6-(S-propyldihydrolipoyl)lysine. Propanoyl-CoA + Enzyme N6-(dihydrolipoyl)lysine <=> CoA + Enzyme N6-(S-propyldihydrolipoyl)lysine (R10998, EC 2.3.1.168). Catalysed by 2-oxoisovalerate dehydrogenase E2 component (dihydrolipoyl transacylase): bkdB.
2-Chloro-3-oxoadipate <=> 2,5-Dichloro-4-oxohex-2-enedioate. 2,5-Dichloro-4-oxohex-2-enedioate + 2 NADH + 2 H+ <=> 2-Chloro-3-oxoadipate + Hydrochloric acid + 2 NAD+ (R06848, EC 1.3.1.32). Catalysed by maleylacetate reductase: CNE_BB1p02790, CNE_BB1p03060, tftE1 (CNE_BB1p03480), tftE2 (CNE_BB1p12890), tftE (CNE_BB2p00140).
2,5-Dichloro-4-oxohex-2-enedioate <=> 2,5-Dichloro-carboxymethylenebut-2-en-4-olide. 2,5-Dichloro-carboxymethylenebut-2-en-4-olide + H2O <=> 2,5-Dichloro-4-oxohex-2-enedioate (R06835, EC 3.1.1.45). Catalysed by carboxymethylenebutenolidase: CNE_1c21200, CNE_1c26360, clcD (CNE_1c34290), clcD (CNE_2c01600), CNE_BB1p06640.

Name of this pathway: Metabolic pathways - Cupriavidus necator N-1
KEGG pathway cnc01100
